A KEGG organism pathway
Organism: Actibacterium sp. EMB200-NS6 (Prokaryotes > Bacteria > Alphaproteobacteria > Actibacterium)
Derived from the reference map by orthology, which does not show that the pathway is active here.
Only part of this genome's gene assignments is listed here. (part 6 of 8)

[Further reactions]
- 2,5-Dioxopentanoate <=> 2-Oxoglutarate. 2,5-Dioxopentanoate + NADP+ + H2O <=> 2-Oxoglutarate + NADPH + H+ (R00264, EC 1.2.1.3). Catalysed by aldehyde dehydrogenase (NAD+): TQ29_05675, TQ29_11680, TQ29_11935, TQ29_14555, TQ29_16845.
- (S)-1-Pyrroline-5-carboxylate <=> L-Proline. L-Proline + NAD+ <=> (S)-1-Pyrroline-5-carboxylate + NADH + H+ (R01248, EC 1.5.1.2). Catalysed by pyrroline-5-carboxylate reductase: TQ29_03335.
- Prephenate <=> 3-(4-Hydroxyphenyl)pyruvate. Prephenate + NAD+ <=> 3-(4-Hydroxyphenyl)pyruvate + CO2 + NADH + H+ (R01728, EC 1.3.1.12). Catalysed by cyclohexadieny/prephenate dehydrogenase: TQ29_02825.
- Succinate semialdehyde <=> Succinate. Succinate semialdehyde + NAD+ + H2O <=> Succinate + NADH + H+ (R00713, EC 1.2.1.16). Catalysed by succinate-semialdehyde dehydrogenase / glutarate-semialdehyde dehydrogenase: gabD, TQ29_18800, TQ29_18905.
- Succinate semialdehyde <=> Succinate. Succinate semialdehyde + NADP+ + H2O <=> Succinate + NADPH + H+ (R00714, EC 1.2.1.16, 1.2.1.79). Catalysed by succinate-semialdehyde dehydrogenase / glutarate-semialdehyde dehydrogenase: gabD, TQ29_18800, TQ29_18905.
- L-Arogenate <=> L-Tyrosine. L-Arogenate + NAD+ <=> L-Tyrosine + CO2 + NADH + H+ (R00732, EC 1.3.1.43). Catalysed by cyclohexadieny/prephenate dehydrogenase: TQ29_02825.
- Phthalate <=> cis-4,5-Dihydroxycyclohexa-1(6),2-diene-1,2-dicarboxylate. Phthalate + Oxygen + NADH + H+ <=> cis-4,5-Dihydroxycyclohexa-1(6),2-diene-1,2-dicarboxylate + NAD+ (R03630, EC 1.14.12.7). Catalysed by phthalate 4,5-dioxygenase: TQ29_05745.
- Phosphatidate <=> CDP-diacylglycerol. CTP + Phosphatidate <=> Diphosphate + CDP-diacylglycerol (R01799, EC 2.7.7.41). Catalysed by phosphatidate cytidylyltransferase: TQ29_08545.
- L-Arogenate <=> L-Phenylalanine. L-Arogenate <=> L-Phenylalanine + H2O + CO2 (R00691, EC 4.2.1.51). Catalysed by prephenate dehydratase: TQ29_14950.
- UDP-glucuronate <=> UDP-D-xylose. UDP-glucuronate <=> UDP-D-xylose + CO2 (R01384, EC 4.1.1.35). Catalysed by UDP-glucuronate decarboxylase: TQ29_02285.
- UDP-glucose <=> UDP-6-sulfoquinovose. UDP-glucose + Sulfite <=> UDP-6-sulfoquinovose + H2O (R05775, EC 3.13.1.1). Catalysed by UDP-sulfoquinovose synthase: TQ29_08390.
- L-Ornithine <=> Putrescine. L-Ornithine <=> Putrescine + CO2 (R00670, EC 4.1.1.17). Catalysed by ornithine decarboxylase: TQ29_04055, TQ29_05990.
- D-Glucose 1-phosphate <=> D-Glucose 6-phosphate (R08639, EC 5.4.2.2). Catalysed by phosphoglucomutase: TQ29_12860.
- Hexadecanoic acid <=> Palmitoyl-CoA. ATP + Hexadecanoic acid + CoA <=> AMP + Palmitoyl-CoA + Diphosphate (R01280, EC 6.2.1.3). Catalysed by long-chain-fatty-acid---CoA ligase: TQ29_16240.
- Ubiquinone + NADH + H+ => Ubiquinol + NAD+. Ubiquinone + NADH + H+ + 4 H+ <=> Ubiquinol + NAD+ + 4 H+ (R11945, EC 7.1.1.2). Catalysed by NADH-quinone oxidoreductase subunit A: TQ29_06305; NADH-quinone oxidoreductase subunit B: TQ29_06310; NADH-quinone oxidoreductase subunit C: TQ29_06315; NADH-quinone oxidoreductase subunit D: TQ29_06325; NADH-quinone oxidoreductase subunit E: TQ29_06335; NADH-quinone oxidoreductase subunit F: TQ29_06350; NADH-quinone oxidoreductase subunit G: TQ29_06365; NADH-quinone oxidoreductase subunit H: TQ29_06375; NADH-quinone oxidoreductase subunit I: TQ29_06380; NADH-quinone oxidoreductase subunit J: TQ29_06390; NADH-quinone oxidoreductase subunit K: TQ29_06395; NADH-quinone oxidoreductase subunit L: TQ29_06400; NADH-quinone oxidoreductase subunit M: TQ29_06405; NADH-quinone oxidoreductase subunit N: TQ29_06410.
- D-Ribose 5-phosphate <=> 5-Phospho-alpha-D-ribose 1-diphosphate. ATP + D-Ribose 5-phosphate <=> AMP + 5-Phospho-alpha-D-ribose 1-diphosphate (R01049, EC 2.7.6.1). Catalysed by ribose-phosphate pyrophosphokinase: TQ29_03050.
- Thiosulfate <=> Sulfate. Thiosulfate + 5 H2O + 8 Ferricytochrome c <=> 2 Sulfate + 8 Ferrocytochrome c + 10 H+ (R10151). Catalysed by L-cysteine S-thiosulfotransferase: TQ29_11435; L-cysteine S-thiosulfotransferase: TQ29_11450; S-sulfosulfanyl-L-cysteine sulfohydrolase: TQ29_11430; S-disulfanyl-L-cysteine oxidoreductase SoxD: TQ29_11420.
- 2-Oxoadipate <=> Glutaryl-CoA. 2-Oxoadipate + CoA + NAD+ <=> Glutaryl-CoA + CO2 + NADH + H+ (R01933, EC 1.2.1.-). Catalysed by dihydrolipoyl dehydrogenase: TQ29_02395, TQ29_10845; 2-oxoglutarate dehydrogenase E2 component (dihydrolipoamide succinyltransferase): TQ29_02405.
- Malonyl-[acyl-carrier protein] + Hexadecanoyl-[acp] <=> 3-Oxostearoyl-[acp]. Hexadecanoyl-[acp] + Malonyl-[acyl-carrier protein] <=> 3-Oxostearoyl-[acp] + Acyl-carrier protein + CO2 (R07762, EC 2.3.1.179, 2.3.1.41). Catalysed by 3-oxoacyl-[acyl-carrier-protein] synthase I: TQ29_03665; 3-oxoacyl-[acyl-carrier-protein] synthase II: TQ29_08090.
- 3-Oxostearoyl-[acp] <=> (3R)-3-Hydroxyoctadecanoyl-[acyl-carrier protein]. 3-Oxostearoyl-[acp] + NADPH + H+ <=> (3R)-3-Hydroxyoctadecanoyl-[acyl-carrier protein] + NADP+ (R07763, EC 1.1.1.100). Catalysed by 3-oxoacyl-[acyl-carrier protein] reductase: TQ29_04270, TQ29_08080.
- (3R)-3-Hydroxyoctadecanoyl-[acyl-carrier protein] <=> (2E)-Octadecenoyl-[acp]. (3R)-3-Hydroxyoctadecanoyl-[acyl-carrier protein] <=> (2E)-Octadecenoyl-[acp] + H2O (R07764, EC 2.3.1.-, 4.2.1.-). Catalysed by 3-hydroxyacyl-[acyl-carrier-protein] dehydratase: TQ29_08570.
- (2E)-Octadecenoyl-[acp] <=> Octadecanoyl-[acyl-carrier protein]. (2E)-Octadecenoyl-[acp] + NADH + H+ <=> Octadecanoyl-[acyl-carrier protein] + NAD+ (R07765, EC 1.3.1.9). Catalysed by enoyl-[acyl-carrier protein] reductase I: TQ29_03660, TQ29_04445, TQ29_10540.
- Retinol <=> Retinal. Retinol + NAD+ <=> Retinal + NADH + H+ (R02124, EC 1.1.1.1). Catalysed by S-(hydroxymethyl)glutathione dehydrogenase / alcohol dehydrogenase: TQ29_04545; alcohol dehydrogenase, propanol-preferring: TQ29_18910.
- CoA <=> Acyl-carrier protein. CoA + Apo-[acyl-carrier protein] <=> Adenosine 3',5'-bisphosphate + Acyl-carrier protein (R01625, EC 2.7.8.7). Catalysed by holo-[acyl-carrier protein] synthase: TQ29_01710.
- Pantetheine 4'-phosphate <=> Dephospho-CoA. Dephospho-CoA + H2O <=> Pantetheine 4'-phosphate + AMP (R03036, EC 3.6.1.9). Catalysed by nucleoside triphosphate diphosphatase: TQ29_08320.
- Acetoacetyl-CoA <=> Acetoacetate. Succinyl-CoA + Acetoacetate <=> Succinate + Acetoacetyl-CoA (R00410, EC 2.8.3.5). Catalysed by 3-oxoacid CoA-transferase subunit A: TQ29_05435; 3-oxoacid CoA-transferase subunit B: TQ29_05430.
- Acetoacetyl-CoA <=> (S)-3-Hydroxybutanoyl-CoA. (S)-3-Hydroxybutanoyl-CoA + NADP+ <=> Acetoacetyl-CoA + NADPH + H+ (R01976, EC 1.1.1.157). Catalysed by 3-hydroxybutyryl-CoA dehydrogenase: TQ29_01795.
- (S)-3-Hydroxybutanoyl-CoA <=> (R)-3-Hydroxybutanoyl-CoA (R03276, EC 5.1.2.3). Catalysed by 3-hydroxyacyl-CoA dehydrogenase / enoyl-CoA hydratase / 3-hydroxybutyryl-CoA epimerase: TQ29_04365, TQ29_17695.
- (R)-3-Hydroxybutanoyl-CoA <=> Poly-beta-hydroxybutyrate. n (R)-3-Hydroxybutanoyl-CoA <=> Poly-beta-hydroxybutyrate + n CoA (R04254, EC 2.3.1.304). Catalysed by poly[(R)-3-hydroxyalkanoate] polymerase subunit PhaC: TQ29_12130, TQ29_16715.
- Poly-beta-hydroxybutyrate <=> (R)-3-((R)-3-Hydroxybutanoyloxy)butanoate. Poly-beta-hydroxybutyrate + H2O <=> Poly[(R)-3-hydroxybutanoate]x + (R)-3-((R)-3-Hydroxybutanoyloxy)butanoate (R05118, EC 3.1.1.75). Catalysed by poly(3-hydroxybutyrate) depolymerase: TQ29_12135.
- 3-Oxopropanoate <=> beta-Alanine. L-Alanine + 3-Oxopropanoate <=> Pyruvate + beta-Alanine (R00907, EC 2.6.1.18). Catalysed by beta-alanine--pyruvate transaminase: TQ29_03535, TQ29_13080.
- Propanoyl-CoA <=> 2-Methylacetoacetyl-CoA. Propanoyl-CoA + Acetyl-CoA <=> CoA + 2-Methylacetoacetyl-CoA (R00927, EC 2.3.1.16). Catalysed by acetyl-CoA acyltransferase: TQ29_18105.
- 2,5-Dichloro-4-oxohex-2-enedioate <=> 2,5-Dichloro-carboxymethylenebut-2-en-4-olide. 2,5-Dichloro-carboxymethylenebut-2-en-4-olide + H2O <=> 2,5-Dichloro-4-oxohex-2-enedioate (R06835, EC 3.1.1.45). Catalysed by carboxymethylenebutenolidase: TQ29_00600.
- L-Glutamate <=> L-Glutamine. L-Glutamine + H2O <=> L-Glutamate + Ammonia (R00256, EC 3.5.1.2, 6.3.5.5). Catalysed by glutaminase: TQ29_09110; carbamoyl-phosphate synthase large subunit: TQ29_03370; carbamoyl-phosphate synthase small subunit: TQ29_11770; phosphoribosylformylglycinamidine synthase subunit PurQ / glutaminase: TQ29_08920.
- L-Glutamate <=> D-Glutamate (R00260, EC 5.1.1.3). Catalysed by glutamate racemase: TQ29_10710.
- 2-Oxoglutarate <=> L-Glutamate. 2 L-Glutamate + NADP+ <=> L-Glutamine + 2-Oxoglutarate + NADPH + H+ (R00114, EC 1.4.1.13). Catalysed by glutamate synthase (NADPH) large chain: TQ29_00635; glutamate synthase (NADPH) small chain: TQ29_00620.
- 2-Oxoglutarate <=> L-Glutamate. L-Glutamate + NAD+ + H2O <=> 2-Oxoglutarate + Ammonia + NADH + H+ (R00243, EC 1.4.1.3). Catalysed by glutamate dehydrogenase (NAD(P)+): TQ29_13470.
- Glyoxylate <=> Glycolate. Glycolate + NADP+ <=> Glyoxylate + NADPH + H+ (R00465, EC 1.1.1.79). Catalysed by glyoxylate/hydroxypyruvate reductase: TQ29_10100.
- (4R)-4-Hydroxy-2-oxoglutarate <=> L-erythro-4-Hydroxyglutamate. L-erythro-4-Hydroxyglutamate + 2-Oxoglutarate <=> (4R)-4-Hydroxy-2-oxoglutarate + L-Glutamate (R05052, EC 2.6.1.1). Catalysed by aspartate aminotransferase: TQ29_03945; aspartate aminotransferase: TQ29_01550.
- (4R)-4-Hydroxy-2-oxoglutarate <=> L-erythro-4-Hydroxyglutamate. D-Aspartate + (4R)-4-Hydroxy-2-oxoglutarate <=> Oxaloacetate + L-erythro-4-Hydroxyglutamate (R05053, EC 2.6.1.21). Catalysed by D-alanine transaminase: TQ29_15140.
- Glyoxylate <=> Glycolate. Glycolate + Acceptor <=> Glyoxylate + Reduced acceptor (R00476, EC 1.1.99.14). Catalysed by glycolate dehydrogenase FAD-linked subunit: TQ29_14640; glycolate dehydrogenase FAD-binding subunit: TQ29_14635; glycolate dehydrogenase iron-sulfur subunit: TQ29_14630.
- L-Serine + Glyoxylate <=> Glycine + Hydroxypyruvate. L-Serine + Pyruvate <=> Hydroxypyruvate + L-Alanine (R00585, EC 2.6.1.51). Catalysed by alanine-glyoxylate transaminase / serine-glyoxylate transaminase / serine-pyruvate transaminase: TQ29_12160.
- Glycine <=> L-Threonine. L-Threonine <=> Glycine + Acetaldehyde (R00751, EC 4.1.2.48). Catalysed by threonine aldolase: TQ29_03060.
- Pyruvate <=> (S)-Lactate. (S)-Lactate + 2 Ferricytochrome c <=> Pyruvate + 2 Ferrocytochrome c + 2 H+ (R00196, EC 1.1.2.3). Catalysed by L-lactate dehydrogenase (cytochrome): lldD (TQ29_03835).
- Acetate <=> Acetyl-CoA. ATP + Acetate + CoA <=> ADP + Acetyl-CoA + Orthophosphate (R00229, EC 6.2.1.13). Catalysed by acetate---CoA ligase (ADP-forming): TQ29_18865.
- Acetate <=> Acetyl adenylate. ATP + Acetate <=> Diphosphate + Acetyl adenylate (R00316, EC 6.2.1.1). Catalysed by acetyl-CoA synthetase: TQ29_13040.
- Acetyl adenylate <=> Acetyl-CoA. Acetyl adenylate + CoA <=> AMP + Acetyl-CoA (R00236, EC 6.2.1.1). Catalysed by acetyl-CoA synthetase: TQ29_13040.
- Acetaldehyde <=> Acetate. Acetaldehyde + NAD+ + H2O <=> Acetate + NADH + H+ (R00710, EC 1.2.1.3). Catalysed by aldehyde dehydrogenase (NAD+): TQ29_05675, TQ29_11680, TQ29_11935, TQ29_14555, TQ29_16845.
- Acetaldehyde <=> Acetate. Acetaldehyde + NADP+ + H2O <=> Acetate + NADPH + H+ (R00711, EC 1.2.1.-). Catalysed by aldehyde dehydrogenase: TQ29_20030.
- Methylphosphonate <=> alpha-D-Ribose 1-methylphosphonate 5-triphosphate. ATP + Methylphosphonate <=> alpha-D-Ribose 1-methylphosphonate 5-triphosphate + Adenine (R10185, EC 2.7.8.37). Catalysed by alpha-D-ribose 1-methylphosphonate 5-triphosphate synthase subunit PhnL: TQ29_11335; alpha-D-ribose 1-methylphosphonate 5-triphosphate synthase subunit PhnI: TQ29_11155, TQ29_11355; alpha-D-ribose 1-methylphosphonate 5-triphosphate synthase subunit PhnH: TQ29_11360; alpha-D-ribose 1-methylphosphonate 5-triphosphate synthase subunit PhnG: TQ29_11160, TQ29_11365.
- alpha-D-Ribose 1-methylphosphonate 5-triphosphate <=> alpha-D-Ribose 1-methylphosphonate 5-phosphate. alpha-D-Ribose 1-methylphosphonate 5-triphosphate + H2O <=> alpha-D-Ribose 1-methylphosphonate 5-phosphate + Diphosphate (R10186, EC 3.6.1.63). Catalysed by alpha-D-ribose 1-methylphosphonate 5-triphosphate diphosphatase: TQ29_11140, TQ29_11170, TQ29_11320, TQ29_11375.
- alpha-D-Ribose 1-methylphosphonate 5-phosphate <=> alpha-D-Ribose 1,2-cyclic phosphate 5-phosphate. alpha-D-Ribose 1-methylphosphonate 5-phosphate + S-Adenosyl-L-methionine + Reduced acceptor <=> alpha-D-Ribose 1,2-cyclic phosphate 5-phosphate + Methane + L-Methionine + 5'-Deoxyadenosine + Acceptor (R10204, EC 4.7.1.1). Catalysed by alpha-D-ribose 1-methylphosphonate 5-phosphate C-P lyase: TQ29_11145, TQ29_11350.
- alpha-D-Ribose 1,2-cyclic phosphate 5-phosphate <=> D-Ribose 1,5-bisphosphate. alpha-D-Ribose 1,2-cyclic phosphate 5-phosphate + H2O <=> D-Ribose 1,5-bisphosphate (R10205, EC 3.1.4.55). Catalysed by phosphoribosyl 1,2-cyclic phosphate phosphodiesterase: TQ29_11535.
- D-Ribose 1,5-bisphosphate <=> 5-Phospho-alpha-D-ribose 1-diphosphate. D-Ribose 1,5-bisphosphate + ATP <=> 5-Phospho-alpha-D-ribose 1-diphosphate + ADP (R06836, EC 2.7.4.23). Catalysed by ribose 1,5-bisphosphokinase: TQ29_11330.
- Pyruvate <=> (R)-Lactate. (R)-Lactate + 2 Ferricytochrome c <=> Pyruvate + 2 Ferrocytochrome c + 2 H+ (R00197, EC 1.1.2.4). Catalysed by D-lactate dehydrogenase (cytochrome): TQ29_15890.
- Pyruvate <=> Acetyl-CoA. Pyruvate + CoA + NAD+ <=> Acetyl-CoA + CO2 + NADH + H+ (R00209, EC 1.2.1.104). Catalysed by pyruvate dehydrogenase E1 component subunit alpha: TQ29_08215; pyruvate dehydrogenase E1 component subunit beta: TQ29_08210; pyruvate dehydrogenase E1 component: TQ29_19200; dihydrolipoyl dehydrogenase: TQ29_02395, TQ29_10845; pyruvate dehydrogenase E2 component (dihydrolipoyllysine-residue acetyltransferase): TQ29_08205.
- Pyruvate <=> (S)-Lactate. (S)-Lactate + NAD+ <=> Pyruvate + NADH + H+ (R00703, EC 1.1.1.27). Catalysed by L-lactate dehydrogenase: TQ29_05985.
- Pyruvate <=> L-Cysteine. L-Cysteine + H2O <=> Hydrogen sulfide + Pyruvate + Ammonia (R00782, EC 4.4.1.13). Catalysed by cysteine-S-conjugate beta-lyase: TQ29_01645.
- L-Cystine <=> Thiocysteine. L-Cystine + H2O <=> Pyruvate + Ammonia + Thiocysteine (R02408, EC 4.4.1.13). Catalysed by cysteine-S-conjugate beta-lyase: TQ29_01645.
- L-Cysteate <=> 3-Sulfopyruvate. L-Cysteate + 2-Oxoglutarate <=> 3-Sulfopyruvate + L-Glutamate (R02433, EC 2.6.1.1). Catalysed by aspartate aminotransferase: TQ29_03945; aspartate aminotransferase: TQ29_01550.
- Pyruvate <=> D-Alanine. D-Alanine + 2-Oxoglutarate <=> Pyruvate + D-Glutamate (R01148, EC 2.6.1.21). Catalysed by D-alanine transaminase: TQ29_15140.
- D-Alanine <=> D-Alanyl-D-alanine. ATP + 2 D-Alanine <=> ADP + Orthophosphate + D-Alanyl-D-alanine (R01150, EC 6.3.2.4). Catalysed by D-alanine-D-alanine ligase: TQ29_06040.
- Pyruvate <=> D-Alanine. D-Amino acid + Pyruvate <=> 2-Oxo acid + D-Alanine (R01344, EC 2.6.1.21). Catalysed by D-alanine transaminase: TQ29_15140.
- Pyruvate <=> Mercaptopyruvate. Mercaptopyruvate + Thioredoxin <=> Hydrogen sulfide + Pyruvate + Thioredoxin disulfide (R03105, EC 2.8.1.2). Catalysed by thiosulfate/3-mercaptopyruvate sulfurtransferase: sseA (TQ29_01555).
- 3-Sulfinylpyruvate <=> 3-Sulfino-L-alanine. 3-Sulfino-L-alanine + 2-Oxoglutarate <=> 3-Sulfinylpyruvate + L-Glutamate (R02619, EC 2.6.1.1). Catalysed by aspartate aminotransferase: TQ29_03945; aspartate aminotransferase: TQ29_01550.
- L-Cysteine + [Enzyme]-cysteine <=> [Enzyme]-S-sulfanylcysteine. [Enzyme]-cysteine + L-Cysteine <=> [Enzyme]-S-sulfanylcysteine + L-Alanine (R07460, EC 2.8.1.7). Catalysed by cysteine desulfurase: TQ29_04860, TQ29_09200.
- Mercaptopyruvate <=> L-Cysteine. L-Cysteine + 2-Oxoglutarate <=> Mercaptopyruvate + Glutamate (R00896, EC 2.6.1.1). Catalysed by aspartate aminotransferase: TQ29_03945; aspartate aminotransferase: TQ29_01550.
- Phosphoenolpyruvate <=> Pyruvate. Nucleoside triphosphate + Pyruvate <=> NDP + Phosphoenolpyruvate (R02320, EC 2.7.1.40). Catalysed by pyruvate kinase: TQ29_15115.
- Oxaloacetate <=> L-Aspartate. L-Aspartate + H2O + Oxygen <=> Oxaloacetate + Ammonia + Hydrogen peroxide (R00357, EC 1.4.3.16). Catalysed by L-aspartate oxidase: TQ29_09080.
- Glyoxylate <=> Glycolate. Glycolate + NAD+ <=> Glyoxylate + NADH + H+ (R00717, EC 1.1.1.26). Catalysed by glyoxylate reductase: TQ29_02680.
- 2-Oxoglutarate <=> Succinyl-CoA. 2-Oxoglutarate + CoA + NAD+ <=> Succinyl-CoA + CO2 + NADH + H+ (R08549, EC 1.2.1.105). Catalysed by 2-oxoglutarate dehydrogenase E1 component: sucA; dihydrolipoyl dehydrogenase: TQ29_02395, TQ29_10845; 2-oxoglutarate dehydrogenase E2 component (dihydrolipoamide succinyltransferase): TQ29_02405.
- D-Glutamate <=> D-Glutamine. D-Glutamine + H2O <=> D-Glutamate + Ammonia (R01579, EC 3.5.1.2). Catalysed by glutaminase: TQ29_09110; phosphoribosylformylglycinamidine synthase subunit PurQ / glutaminase: TQ29_08920.
- (3S)-Citramalyl-CoA <=> (S)-2-Methylmalate. Succinyl-CoA + (S)-2-Methylmalate <=> Succinate + (3S)-Citramalyl-CoA (R03154, EC 2.8.3.22). Catalysed by itaconate CoA-transferase: TQ29_18890.
- 2-Hydroxy-6-oxoocta-2,4,7-trienoate <=> 3-Vinylcatechol. 3-Vinylcatechol + Oxygen <=> 2-Hydroxy-6-oxoocta-2,4,7-trienoate (R05404, EC 1.13.11.2). Catalysed by catechol 2,3-dioxygenase: TQ29_19100; catechol 2,3-dioxygenase: TQ29_02580.
- cis-1,2-Dihydro-3-ethylcatechol <=> Ethylbenzene. Ethylbenzene + Oxygen + NADH + H+ <=> cis-1,2-Dihydro-3-ethylcatechol + NAD+ (R05440, EC 1.14.12.-). Catalysed by ethylbenzene dioxygenase subunit alpha: TQ29_16200.
- 2-Methylpropanoyl-CoA <=> 2-Methylprop-2-enoyl-CoA. 2-Methylpropanoyl-CoA + Acceptor <=> 2-Methylprop-2-enoyl-CoA + Reduced acceptor (R02661, EC 1.3.8.7). Catalysed by acyl-CoA dehydrogenase: TQ29_17675, TQ29_18885.
- 2-Methylprop-2-enoyl-CoA <=> (S)-3-Hydroxyisobutyryl-CoA. 2-Methylprop-2-enoyl-CoA + H2O <=> (S)-3-Hydroxyisobutyryl-CoA (R04224, EC 4.2.1.17). Catalysed by enoyl-CoA hydratase: TQ29_17560; 3-hydroxyacyl-CoA dehydrogenase / enoyl-CoA hydratase / 3-hydroxybutyryl-CoA epimerase: TQ29_04365, TQ29_17695.
- (S)-3-Hydroxyisobutyrate <=> (S)-Methylmalonate semialdehyde. (S)-3-Hydroxyisobutyrate + NAD+ <=> (S)-Methylmalonate semialdehyde + NADH + H+ (R05066, EC 1.1.1.31). Catalysed by 3-hydroxyisobutyrate dehydrogenase: TQ29_17565.
- (S)-Methylmalonate semialdehyde <=> Propanoyl-CoA. (S)-Methylmalonate semialdehyde + CoA + NAD+ <=> Propanoyl-CoA + CO2 + NADH + H+ (R00935, EC 1.2.1.27). Catalysed by malonate-semialdehyde dehydrogenase (acetylating) / methylmalonate-semialdehyde dehydrogenase: TQ29_10800.
- (S)-Methylmalonate semialdehyde <=> Methylmalonate. (S)-Methylmalonate semialdehyde + NAD+ + H2O <=> Methylmalonate + NADH + H+ (R03869, EC 1.2.1.3). Catalysed by aldehyde dehydrogenase (NAD+): TQ29_05675, TQ29_11680, TQ29_11935, TQ29_14555, TQ29_16845.
- (S)-Methylmalonate semialdehyde <=> L-3-Aminoisobutanoate. L-Alanine + (S)-Methylmalonate semialdehyde <=> Pyruvate + L-3-Aminoisobutanoate (R04187, EC 2.6.1.18). Catalysed by beta-alanine--pyruvate transaminase: TQ29_03535, TQ29_13080.
- D-Phenylalanine <=> Phenylpyruvate. D-Phenylalanine + 2-Oxoglutarate <=> Phenylpyruvate + D-Glutamate (R01582, EC 2.6.1.21). Catalysed by D-alanine transaminase: TQ29_15140.
- 2-Phenylacetamide <=> Phenylacetic acid. 2-Phenylacetamide + H2O <=> Phenylacetic acid + Ammonia (R02540, EC 3.5.1.4). Catalysed by amidase: TQ29_10210, TQ29_10215, TQ29_11630, TQ29_16050.
- Phenylacetic acid <=> Phenylacetaldehyde. Phenylacetaldehyde + NAD+ + H2O <=> Phenylacetic acid + NADH + H+ (R02536, EC 1.2.1.39). Catalysed by phenylacetaldehyde dehydrogenase: TQ29_05645.
- 2,5-Dihydroxybenzoate <=> Maleylpyruvate. 2,5-Dihydroxybenzoate + Oxygen <=> Maleylpyruvate (R02656, EC 1.13.11.4). Catalysed by gentisate 1,2-dioxygenase: TQ29_16455, TQ29_19115.
- 3-Fumarylpyruvate <=> Fumarate + Pyruvate. 3-Fumarylpyruvate + H2O <=> Fumarate + Pyruvate (R01085, EC 3.7.1.20). Catalysed by fumarylpyruvate hydrolase: TQ29_19155.
- 4-Hydroxyphenylacetaldehyde <=> 4-Hydroxyphenylacetate. 4-Hydroxyphenylacetaldehyde + NAD+ + H2O <=> 4-Hydroxyphenylacetate + NADH + H+ (R02695, EC 1.2.1.39). Catalysed by phenylacetaldehyde dehydrogenase: TQ29_05645.
- 4-Hydroxyphenylacetate <=> 3,4-Dihydroxyphenylacetate. 4-Hydroxyphenylacetate + Oxygen + NADH + H+ <=> 3,4-Dihydroxyphenylacetate + NAD+ + H2O (R02698, EC 1.14.14.9). Catalysed by 4-hydroxyphenylacetate 3-monooxygenase: TQ29_11625, TQ29_16040.
- Itaconate <=> Itaconyl-CoA. ATP + Itaconate + CoA <=> ADP + Orthophosphate + Itaconyl-CoA (R02404, EC 6.2.1.5). Catalysed by succinyl-CoA synthetase alpha subunit: TQ29_02415; succinyl-CoA synthetase beta subunit: sucC.
- Itaconate <=> Itaconyl-CoA. Succinyl-CoA + Itaconate <=> Succinate + Itaconyl-CoA (R02407, EC 2.8.3.-). Catalysed by itaconate CoA-transferase: TQ29_18890.
- GTP <=> GMP. GTP + H2O <=> GMP + Diphosphate (R00426, EC 3.6.1.9). Catalysed by nucleoside triphosphate diphosphatase: TQ29_08320.
- GTP <=> Guanosine 3'-diphosphate 5'-triphosphate. ATP + GTP <=> AMP + Guanosine 3'-diphosphate 5'-triphosphate (R00429, EC 2.7.6.5). Catalysed by GTP diphosphokinase / guanosine-3',5'-bis(diphosphate) 3'-diphosphatase: TQ29_01695.
- Guanosine 3'-diphosphate 5'-triphosphate <=> Guanosine 3',5'-bis(diphosphate). Guanosine 3'-diphosphate 5'-triphosphate + H2O <=> Guanosine 3',5'-bis(diphosphate) + Orthophosphate (R03409, EC 3.6.1.11, 3.6.1.40). Catalysed by exopolyphosphatase / guanosine-5'-triphosphate,3'-diphosphate pyrophosphatase: TQ29_03865, TQ29_07840.
- Guanosine 3',5'-bis(diphosphate) <=> GDP. Guanosine 3',5'-bis(diphosphate) + H2O <=> GDP + Diphosphate (R00336, EC 3.1.7.2). Catalysed by GTP diphosphokinase / guanosine-3',5'-bis(diphosphate) 3'-diphosphatase: TQ29_01695.
- GDP <=> GTP. GTP + Pyruvate <=> GDP + Phosphoenolpyruvate (R00430, EC 2.7.1.40). Catalysed by pyruvate kinase: TQ29_15115.
- GTP <=> 3',5'-Cyclic GMP. GTP <=> 3',5'-Cyclic GMP + Diphosphate (R00434, EC 4.6.1.1). Catalysed by adenylate cyclase: TQ29_09090.
- Guanine <=> GMP. GMP + Diphosphate <=> Guanine + 5-Phospho-alpha-D-ribose 1-diphosphate (R01229, EC 2.4.2.22, 2.4.2.8). Catalysed by hypoxanthine phosphoribosyltransferase: TQ29_09040; xanthine phosphoribosyltransferase: TQ29_10545.
- Xanthine <=> Xanthosine 5'-phosphate. Xanthosine 5'-phosphate + Diphosphate <=> Xanthine + 5-Phospho-alpha-D-ribose 1-diphosphate (R02142, EC 2.4.2.22, 2.4.2.8). Catalysed by hypoxanthine phosphoribosyltransferase: TQ29_09040; xanthine phosphoribosyltransferase: TQ29_10545.
- Xanthosine 5'-phosphate <=> Xanthosine. Xanthosine 5'-phosphate + H2O <=> Xanthosine + Orthophosphate (R02719, EC 3.1.3.5). Catalysed by 5'/3'-nucleotidase: TQ29_06505; 5'-nucleotidase / UDP-sugar diphosphatase: TQ29_04440.
- Xanthosine <=> Xanthine. Xanthosine + Orthophosphate <=> Xanthine + alpha-D-Ribose 1-phosphate (R02297, EC 2.4.2.1). Catalysed by purine-nucleoside phosphorylase: TQ29_02495.
- dGTP <=> dGMP. dGTP + H2O <=> dGMP + Diphosphate (R01855, EC 3.6.1.-). Catalysed by XTP/dITP diphosphohydrolase: TQ29_00225.
- dGTP <=> Deoxyguanosine. dGTP + H2O <=> Deoxyguanosine + Triphosphate (R01856, EC 3.1.5.1). Catalysed by dGTPase: TQ29_07625.
- Deoxyguanosine <=> dGMP. dGMP + H2O <=> Deoxyguanosine + Orthophosphate (R01968, EC 3.1.3.5, 3.1.3.89). Catalysed by 5'/3'-nucleotidase: TQ29_06505; 5'-nucleotidase: TQ29_00055; 5'-nucleotidase / UDP-sugar diphosphatase: TQ29_04440.
- Deoxyguanosine <=> Guanine. Deoxyguanosine + Orthophosphate <=> Guanine + 2-Deoxy-D-ribose 1-phosphate (R01969, EC 2.4.2.1). Catalysed by purine-nucleoside phosphorylase: TQ29_02495.
- Tetrahydrofolate <=> 10-Formyltetrahydrofolate. 10-Formyltetrahydrofolate + H2O <=> Formate + Tetrahydrofolate (R00944, EC 3.5.1.10). Catalysed by formyltetrahydrofolate deformylase: TQ29_04700.
- Folinic acid <=> 5,10-Methenyltetrahydrofolate. ATP + Folinic acid + H+ <=> ADP + Orthophosphate + 5,10-Methenyltetrahydrofolate (R02301, EC 6.3.3.2). Catalysed by 5-formyltetrahydrofolate cyclo-ligase: TQ29_14330.
- Tetrahydrofolate <=> 10-Formyltetrahydrofolate. L-Methionyl-tRNA + 10-Formyltetrahydrofolate <=> Tetrahydrofolate + N-Formylmethionyl-tRNA (R03940, EC 2.1.2.9). Catalysed by methionyl-tRNA formyltransferase: TQ29_01660.
- Tetrahydrofolate <=> 5,10-Methenyltetrahydrofolate. 5'-Phosphoribosylglycinamide + 5,10-Methenyltetrahydrofolate + H2O <=> 5'-Phosphoribosyl-N-formylglycinamide + Tetrahydrofolate (R04326, EC 2.1.2.2). Catalysed by phosphoribosylglycinamide formyltransferase 1: TQ29_12335.
- L-Methionine <=> Methanethiol. O-Acetyl-L-homoserine + Methanethiol <=> L-Methionine + Acetate (R00651, EC 2.5.1.49). Catalysed by O-acetylhomoserine (thiol)-lyase: TQ29_13250.
- Thiosulfate <=> Sulfite. Thiosulfate + Cyanide ion <=> Sulfite + Thiocyanate (R01931, EC 2.8.1.1). Catalysed by thiosulfate/3-mercaptopyruvate sulfurtransferase: sseA.
- AMP <=> Adenine. AMP + H2O <=> Adenine + D-Ribose 5-phosphate (R00182, EC 3.2.2.4). Catalysed by AMP nucleosidase: TQ29_17285.
- Adenosine <=> Adenine. Adenosine + Orthophosphate <=> Adenine + alpha-D-Ribose 1-phosphate (R01561, EC 2.4.2.1). Catalysed by purine-nucleoside phosphorylase: TQ29_02495; purine-nucleoside/S-methyl-5'-thioadenosine phosphorylase / adenosine deaminase: TQ29_03170.
- AMP <=> Adenine. AMP + Diphosphate <=> Adenine + 5-Phospho-alpha-D-ribose 1-diphosphate (R00190, EC 2.4.2.7). Catalysed by adenine phosphoribosyltransferase: TQ29_05515.
- ATP <=> AMP. ATP + H2O <=> AMP + Diphosphate (R00087, EC 3.6.1.9). Catalysed by nucleoside triphosphate diphosphatase: TQ29_08320.
- ATP <=> 3',5'-Cyclic AMP. ATP <=> 3',5'-Cyclic AMP + Diphosphate (R00089, EC 4.6.1.1). Catalysed by adenylate cyclase: TQ29_09090.
- 3',5'-Cyclic AMP <=> AMP. 3',5'-Cyclic AMP + H2O <=> AMP (R00191, EC 3.1.4.53). Catalysed by 3',5'-cyclic-AMP phosphodiesterase: TQ29_01215, TQ29_14530.
- dATP <=> dADP. dATP + Pyruvate <=> dADP + Phosphoenolpyruvate (R01138, EC 2.7.1.40). Catalysed by pyruvate kinase: TQ29_15115.
- dADP <=> dAMP. ATP + dAMP <=> ADP + dADP (R01547, EC 2.7.4.3). Catalysed by adenylate kinase: TQ29_02040.
- dAMP <=> Deoxyadenosine. dAMP + H2O <=> Deoxyadenosine + Orthophosphate (R02088, EC 3.1.3.5, 3.1.3.89). Catalysed by 5'/3'-nucleotidase: TQ29_06505; 5'-nucleotidase: TQ29_00055; 5'-nucleotidase / UDP-sugar diphosphatase: TQ29_04440.
- Deoxyadenosine <=> Deoxyinosine. Deoxyadenosine + H2O <=> Deoxyinosine + Ammonia (R02556, EC 3.5.4.4). Catalysed by adenosine deaminase: TQ29_04335.
- Deoxyadenosine <=> Adenine. Deoxyadenosine + Orthophosphate <=> Adenine + 2-Deoxy-D-ribose 1-phosphate (R02557, EC 2.4.2.1). Catalysed by purine-nucleoside phosphorylase: TQ29_02495.
- Methanesulfonic acid <=> Sulfite. Methanesulfonic acid + Reduced FMN + Oxygen <=> FMN + Sulfite + H2O + Formaldehyde (R10206, EC 1.14.14.34, 1.14.14.5). Catalysed by FMN reductase: TQ29_17645.
- L-Methionine <=> L-Methionine S-oxide. L-Methionine + Thioredoxin disulfide + H2O <=> L-Methionine S-oxide + Thioredoxin (R02025, EC 1.8.4.14). Catalysed by L-methionine (R)-S-oxide reductase: TQ29_16855.
- Cob(I)yrinate a,c diamide <=> Adenosyl cobyrinate a,c diamide. Cob(I)yrinate a,c diamide + ATP <=> Adenosyl cobyrinate a,c diamide + Triphosphate (R05220, EC 2.5.1.17). Catalysed by cob(I)alamin adenosyltransferase: TQ29_01815; cob(I)alamin adenosyltransferase: TQ29_16305.
- 1-(5'-Phosphoribosyl)-5-amino-4-imidazolecarboxamide <=> 5-Amino-4-imidazolecarboxyamide. 1-(5'-Phosphoribosyl)-5-amino-4-imidazolecarboxamide + Diphosphate <=> 5-Amino-4-imidazolecarboxyamide + 5-Phospho-alpha-D-ribose 1-diphosphate (R04378, EC 2.4.2.7). Catalysed by adenine phosphoribosyltransferase: TQ29_05515.
- Hypoxanthine <=> Adenine. Adenine + H2O <=> Hypoxanthine + Ammonia (R01244, EC 3.5.4.2). Catalysed by adenine deaminase: TQ29_10975.
- Hypoxanthine <=> Deoxyinosine. Deoxyinosine + Orthophosphate <=> Hypoxanthine + 2-Deoxy-D-ribose 1-phosphate (R02748, EC 2.4.2.1). Catalysed by purine-nucleoside phosphorylase: TQ29_02495.
- IMP <=> Hypoxanthine. IMP + Diphosphate <=> Hypoxanthine + 5-Phospho-alpha-D-ribose 1-diphosphate (R01132, EC 2.4.2.8). Catalysed by hypoxanthine phosphoribosyltransferase: TQ29_09040.
- Dimethylallyl diphosphate <=> tRNA containing 6-isopentenyladenosine. Dimethylallyl diphosphate + tRNA adenine <=> Diphosphate + tRNA containing 6-isopentenyladenosine (R01122, EC 2.5.1.75). Catalysed by tRNA dimethylallyltransferase: TQ29_08525.
- D-Fructose <=> D-Fructose 6-phosphate. ATP + D-Fructose <=> ADP + D-Fructose 6-phosphate (R00760, EC 2.7.1.4). Catalysed by fructokinase: TQ29_04605.
- D-Fructose 1-phosphate <=> Glycerone phosphate. D-Fructose 1-phosphate <=> Glycerone phosphate + D-Glyceraldehyde (R02568, EC 4.1.2.13). Catalysed by fructose-bisphosphate aldolase, class II: TQ29_11270; fructose-bisphosphate aldolase, class I: TQ29_08225.
- D-Mannose <=> D-Mannose 6-phosphate. Protein N(pi)-phospho-L-histidine + D-Mannose <=> Protein histidine + D-Mannose 6-phosphate (R02630, EC 2.7.1.191). Catalysed by mannose PTS system EIIA component: TQ29_01780.

Name of this pathway: Metabolic pathways - Actibacterium sp. EMB200-NS6
KEGG pathway con01100
